# Histidine metabolism - Nocardiopsis sp. M1B1
KEGG pathway nocm00340
Organism: Nocardiopsis sp. M1B1
Derived from the reference map by orthology, which does not show that the pathway is active here.
Only part of this genome's gene assignments is listed here.
Class: Metabolism > Amino acid metabolism

Reactions
Urocanate => 4-Imidazolone-5-propanoate. 4-Imidazolone-5-propanoate <=> Urocanate + H2O (R02914, EC 4.2.1.49). Catalysed by urocanate hydratase: hutU (ACSTA4_20065).
L-Glutamate + L-Cysteine => gamma-L-Glutamyl-L-cysteine. ATP + L-Glutamate + L-Cysteine <=> ADP + Orthophosphate + gamma-L-Glutamyl-L-cysteine (R00894, EC 6.3.2.2). Catalysed by glutamate---cysteine ligase: egtA (ACSTA4_07385).
